Microbial metabolism in diverse environments - Pseudonocardia sp. EC080625-04 (part 3 of 3)
KEGG pathway psee01120
Organism: Pseudonocardia sp. EC080625-04 (Prokaryotes > Bacteria > Actinomycetota > Pseudonocardia)
Projected from a reference pathway through KEGG orthologs, so not all of it need apply to this organism.

Further reactions
L-Homoserine <=> O-Phospho-L-homoserine. ATP + L-Homoserine <=> ADP + O-Phospho-L-homoserine (R01771, EC 2.7.1.39). Catalysed by homoserine kinase: FRP1_03250.
O-Phospho-L-homoserine <=> L-Threonine. O-Phospho-L-homoserine + H2O <=> L-Threonine + Orthophosphate (R01466, EC 4.2.3.1). Catalysed by threonine synthase: FRP1_03245, FRP1_06005, FRP1_16075.
L-Threonine <=> Glycine. L-Threonine <=> Glycine + Acetaldehyde (R00751, EC 4.1.2.48). Catalysed by threonine aldolase: FRP1_24360.
L-Homoserine <=> L-Aspartate 4-semialdehyde. L-Homoserine + NAD+ <=> L-Aspartate 4-semialdehyde + NADH + H+ (R01773, EC 1.1.1.3). Catalysed by homoserine dehydrogenase: FRP1_03240.
L-Homoserine <=> L-Aspartate 4-semialdehyde. L-Homoserine + NADP+ <=> L-Aspartate 4-semialdehyde + NADPH + H+ (R01775, EC 1.1.1.3). Catalysed by homoserine dehydrogenase: FRP1_03240.
L-Homoserine <=> O-Succinyl-L-homoserine. Succinyl-CoA + L-Homoserine <=> CoA + O-Succinyl-L-homoserine (R01777, EC 2.3.1.46). Catalysed by homoserine O-acetyltransferase/O-succinyltransferase: FRP1_02620, FRP1_05840, FRP1_14295, FRP1_18475.
3-[(3aS,4S,7aS)-7a-Methyl-1,5-dioxo-octahydro-1H-inden-4-yl]propanoate <=> 3-[(3aS,4S,7aS)-7a-Methyl-1,5-dioxo-octahydro-1H-inden-4-yl]propanoyl-CoA. ATP + 3-[(3aS,4S,7aS)-7a-Methyl-1,5-dioxo-octahydro-1H-inden-4-yl]propanoate + CoA <=> AMP + Diphosphate + 3-[(3aS,4S,7aS)-7a-Methyl-1,5-dioxo-octahydro-1H-inden-4-yl]propanoyl-CoA (R10769, EC 6.2.1.41). Catalysed by HIP---CoA ligase: FRP1_11590.
L-Rhamnose <=> L-Rhamnulose (R02437, EC 5.3.1.14). Catalysed by L-rhamnose isomerase / sugar isomerase: FRP1_02890.
L-Rhamnulose <=> L-Rhamnulose 1-phosphate. ATP + L-Rhamnulose <=> ADP + L-Rhamnulose 1-phosphate (R03014, EC 2.7.1.5). Catalysed by rhamnulokinase: FRP1_02900.
D-Mannonate <=> D-Fructuronate. D-Mannonate + NAD+ <=> D-Fructuronate + NADH + H+ (R02454, EC 1.1.1.57). Catalysed by fructuronate reductase: FRP1_05245, FRP1_07930, FRP1_11795.
(4R,7R)-4-Isopropenyl-7-methyl-2-oxo-oxepanone <=> (3R)-6-Hydroxy-3-isopropenyl-heptanoate. (4R,7R)-4-Isopropenyl-7-methyl-2-oxo-oxepanone + H2O <=> (3R)-6-Hydroxy-3-isopropenyl-heptanoate (R06390, EC 3.1.1.83). Catalysed by epsilon-lactone hydrolase: FRP1_01730.
epsilon-Caprolactone <=> 6-Hydroxyhexanoic acid. epsilon-Caprolactone + H2O <=> 6-Hydroxyhexanoic acid (R03751, EC 3.1.1.17, 3.1.1.83). Catalysed by gluconolactonase: FRP1_02910; epsilon-lactone hydrolase: FRP1_01730.
4-Hydroxyphenylacetate <=> 3,4-Dihydroxyphenylacetate. 4-Hydroxyphenylacetate + Oxygen + NADH + H+ <=> 3,4-Dihydroxyphenylacetate + NAD+ + H2O (R02698, EC 1.14.14.9). Catalysed by 4-hydroxyphenylacetate 3-monooxygenase: FRP1_25220.
N-Succinyl-LL-2,6-diaminoheptanedioate <=> LL-2,6-Diaminoheptanedioate. N-Succinyl-LL-2,6-diaminoheptanedioate + H2O <=> Succinate + LL-2,6-Diaminoheptanedioate (R02734, EC 3.5.1.18). Catalysed by succinyl-diaminopimelate desuccinylase: FRP1_11075, FRP1_22065.
LL-2,6-Diaminoheptanedioate <=> meso-2,6-Diaminoheptanedioate (R02735, EC 5.1.1.7). Catalysed by diaminopimelate epimerase: FRP1_18035.
meso-2,6-Diaminoheptanedioate <=> L-Lysine. meso-2,6-Diaminoheptanedioate <=> L-Lysine + CO2 (R00451, EC 4.1.1.20). Catalysed by diaminopimelate decarboxylase: FRP1_03235, FRP1_03675.
L-Fuculose 1-phosphate <=> (S)-Lactaldehyde + Glycerone phosphate. L-Fuculose 1-phosphate <=> Glycerone phosphate + (S)-Lactaldehyde (R02262, EC 4.1.2.17). Catalysed by L-fuculose-phosphate aldolase: FRP1_12970.
D-Fructose <=> D-Fructose 1-phosphate. Protein N(pi)-phospho-L-histidine + D-Fructose <=> Protein histidine + D-Fructose 1-phosphate (R03232, EC 2.7.1.202). Catalysed by fructose PTS system EIIA component: FRP1_27775; fructose PTS system EIIBC or EIIC component: FRP1_27770.
2-Carboxy-2,5-dihydro-5-oxofuran-2-acetate <=> 3-Carboxy-cis,cis-muconate (R03307, EC 5.5.1.2). Catalysed by 3-carboxy-cis,cis-muconate cycloisomerase: FRP1_07140.
2-Carboxy-2,5-dihydro-5-oxofuran-2-acetate <=> 2-Oxo-2,3-dihydrofuran-5-acetate. 2-Carboxy-2,5-dihydro-5-oxofuran-2-acetate <=> 2-Oxo-2,3-dihydrofuran-5-acetate + CO2 (R03470, EC 4.1.1.44). Catalysed by 4-carboxymuconolactone decarboxylase: FRP1_20175, FRP1_28390.
D-Allose 6-phosphate <=> D-Allulose 6-phosphate (R09030, EC 5.3.1.6). Catalysed by ribose 5-phosphate isomerase B: FRP1_04475, FRP1_13315, FRP1_24310.
3-Hydroxy-3-(4-methylpent-3-en-1-yl)glutaryl-CoA <=> 7-Methyl-3-oxo-6-octenoyl-CoA. 3-Hydroxy-3-(4-methylpent-3-en-1-yl)glutaryl-CoA <=> 7-Methyl-3-oxo-6-octenoyl-CoA + Acetate (R08090, EC 4.1.3.4). Catalysed by hydroxymethylglutaryl-CoA lyase: FRP1_02550, FRP1_08050, FRP1_19390.
7-Methyl-3-oxo-6-octenoyl-CoA <=> 5-Methylhex-4-enoyl-CoA + Acetyl-CoA. 7-Methyl-3-oxo-6-octenoyl-CoA + CoA <=> 5-Methylhex-4-enoyl-CoA + Acetyl-CoA (R08091, EC 2.3.1.16). Catalysed by acetyl-CoA acyltransferase: FRP1_08375, FRP1_19925, FRP1_20740.
(2E)-5-Methylhexa-2,4-dienoyl-CoA <=> 3-Hydroxy-5-methylhex-4-enoyl-CoA. (2E)-5-Methylhexa-2,4-dienoyl-CoA + H2O <=> 3-Hydroxy-5-methylhex-4-enoyl-CoA (R08093, EC 4.2.1.17). Catalysed by enoyl-CoA hydratase: FRP1_01365, FRP1_03635, FRP1_10830; 3-hydroxyacyl-CoA dehydrogenase / enoyl-CoA hydratase / 3-hydroxybutyryl-CoA epimerase: FRP1_23370.
3-Hydroxy-5-methylhex-4-enoyl-CoA <=> 5-Methyl-3-oxo-4-hexenoyl-CoA. 3-Hydroxy-5-methylhex-4-enoyl-CoA + NAD+ <=> 5-Methyl-3-oxo-4-hexenoyl-CoA + NADH + H+ (R08094, EC 1.1.1.35). Catalysed by 3-hydroxyacyl-CoA dehydrogenase / enoyl-CoA hydratase / 3-hydroxybutyryl-CoA epimerase: FRP1_23370.
5-Methyl-3-oxo-4-hexenoyl-CoA <=> 3-Methylcrotonyl-CoA. 5-Methyl-3-oxo-4-hexenoyl-CoA + CoA <=> 3-Methylcrotonyl-CoA + Acetyl-CoA (R08095, EC 2.3.1.16). Catalysed by acetyl-CoA acyltransferase: FRP1_08375, FRP1_19925, FRP1_20740.
4-Hydroxyphenylglyoxylate <=> 4-Hydroxybenzaldehyde. 4-Hydroxyphenylglyoxylate <=> 4-Hydroxybenzaldehyde + CO2 (R02672, EC 4.1.1.7). Catalysed by benzoylformate decarboxylase: FRP1_13080.
2-Chloromaleylacetate <=> 2-Maleylacetate. 2-Chloromaleylacetate + NADH <=> 2-Maleylacetate + NAD+ + Cl- (R05355, EC 1.3.1.32). Catalysed by maleylacetate reductase: FRP1_17125.
O-Phospho-L-serine <=> 3-Phosphonooxypyruvate. O-Phospho-L-serine + 2-Oxoglutarate <=> 3-Phosphonooxypyruvate + L-Glutamate (R04173, EC 2.6.1.52). Catalysed by phosphoserine aminotransferase: FRP1_23530.
2,3,4,5-Tetrahydrodipicolinate <=> (2S,4S)-4-Hydroxy-2,3,4,5-tetrahydrodipicolinate. 2,3,4,5-Tetrahydrodipicolinate + NAD+ + H2O <=> (2S,4S)-4-Hydroxy-2,3,4,5-tetrahydrodipicolinate + NADH + H+ (R04198, EC 1.17.1.8). Catalysed by 4-hydroxy-tetrahydrodipicolinate reductase: FRP1_18340.
2,3,4,5-Tetrahydrodipicolinate <=> (2S,4S)-4-Hydroxy-2,3,4,5-tetrahydrodipicolinate. 2,3,4,5-Tetrahydrodipicolinate + NADP+ + H2O <=> (2S,4S)-4-Hydroxy-2,3,4,5-tetrahydrodipicolinate + NADPH + H+ (R04199, EC 1.17.1.8). Catalysed by 4-hydroxy-tetrahydrodipicolinate reductase: FRP1_18340.
Protoanemonin <=> cis-Acetylacrylate. Protoanemonin + H2O <=> cis-Acetylacrylate (R05510, EC 3.1.1.45). Catalysed by carboxymethylenebutenolidase: FRP1_00175, FRP1_01215, FRP1_14875, FRP1_15235, FRP1_22245, FRP1_25410.
2-Pyrone-4,6-dicarboxylate <=> (1E)-4-Oxobut-1-ene-1,2,4-tricarboxylate. 2-Pyrone-4,6-dicarboxylate + H2O <=> (1E)-4-Oxobut-1-ene-1,2,4-tricarboxylate (R04277, EC 3.1.1.57). Catalysed by 2-pyrone-4,6-dicarboxylate lactonase: FRP1_17600.
2-Bromomaleylacetate <=> 2-Maleylacetate. 2-Bromomaleylacetate + NADH + H+ <=> 2-Maleylacetate + NAD+ + Bromide (R07781, EC 1.3.1.32). Catalysed by maleylacetate reductase: FRP1_17125.
2,3,4,5-Tetrahydrodipicolinate <=> N-Succinyl-2-L-amino-6-oxoheptanedioate. Succinyl-CoA + 2,3,4,5-Tetrahydrodipicolinate + H2O <=> CoA + N-Succinyl-2-L-amino-6-oxoheptanedioate (R04365, EC 2.3.1.117). Catalysed by 2,3,4,5-tetrahydropyridine-2,6-dicarboxylate N-succinyltransferase: FRP1_22075.
N-Succinyl-LL-2,6-diaminoheptanedioate <=> N-Succinyl-2-L-amino-6-oxoheptanedioate. N-Succinyl-LL-2,6-diaminoheptanedioate + 2-Oxoglutarate <=> N-Succinyl-2-L-amino-6-oxoheptanedioate + L-Glutamate (R04475, EC 2.6.1.17). Catalysed by acetylornithine/N-succinyldiaminopimelate aminotransferase: FRP1_13825; N-succinyldiaminopimelate aminotransferase: FRP1_27685.
4-Carboxy-4-hydroxy-2-oxoadipate <=> (1E,3E)-4-Hydroxybuta-1,3-diene-1,2,4-tricarboxylate. 4-Carboxy-4-hydroxy-2-oxoadipate <=> (1E)-4-Oxobut-1-ene-1,2,4-tricarboxylate + H2O (R04478, EC 4.2.1.83). Catalysed by 4-oxalmesaconate hydratase: FRP1_23155.
(1E,3E)-4-Hydroxybuta-1,3-diene-1,2,4-tricarboxylate <=> (1E)-4-Oxobut-1-ene-1,2,4-tricarboxylate. (1E)-4-Oxobut-1-ene-1,2,4-tricarboxylate <=> (1E,3E)-4-Hydroxybuta-1,3-diene-1,2,4-tricarboxylate (R07839, EC 5.3.2.8). Catalysed by 4-oxalomesaconate tautomerase: FRP1_23145.
cis-4-Carboxymethylenebut-2-en-4-olide <=> 2-Maleylacetate. cis-4-Carboxymethylenebut-2-en-4-olide + H2O <=> 2-Maleylacetate (R03893, EC 3.1.1.45). Catalysed by carboxymethylenebutenolidase: FRP1_00175, FRP1_01215, FRP1_14875, FRP1_15235, FRP1_22245, FRP1_25410.
Ethanol <=> Acetaldehyde. Ethanol + 2 Ferricytochrome c <=> 2 Ferrocytochrome c + Acetaldehyde + 2 H+ (R05198, EC 1.1.2.8). Catalysed by alcohol dehydrogenase (cytochrome c): FRP1_13300, FRP1_13940.
Parathion <=> Paraoxon. Parathion + [Reduced NADPH---hemoprotein reductase] + Oxygen <=> Paraoxon + [Oxidized NADPH---hemoprotein reductase] + Sulfur + H2O (R05259, EC 1.14.14.1). Catalysed by cytochrome P450 / NADPH-cytochrome P450 reductase: FRP1_10540.
2-Chloroethanol <=> Chloroacetaldehyde. 2-Chloroethanol + 2 Ferricytochrome c <=> Chloroacetaldehyde + 2 Ferrocytochrome c + 2 H+ (R05285, EC 1.1.2.8). Catalysed by alcohol dehydrogenase (cytochrome c): FRP1_13300, FRP1_13940.
Chloroacetaldehyde <=> Chloroacetic acid. Chloroacetaldehyde + NAD+ + H2O <=> Chloroacetic acid + NADH + H+ (R05286, EC 1.2.1.3). Catalysed by aldehyde dehydrogenase (NAD+): FRP1_04425, FRP1_04875, FRP1_11310, FRP1_11940, FRP1_16635, FRP1_16680, FRP1_21045, FRP1_24970.
Chloroacetic acid <=> Glycolate. Chloroacetic acid + H2O <=> Glycolate + Hydrochloric acid (R05287, EC 3.8.1.2, 3.8.1.3). Catalysed by 2-haloacid dehalogenase: FRP1_14515, FRP1_28320; haloacetate dehalogenase: FRP1_20015.
trans-3-Chloro-2-propene-1-ol <=> trans-3-Chloroallyl aldehyde. trans-3-Chloro-2-propene-1-ol + NAD+ <=> trans-3-Chloroallyl aldehyde + NADH + H+ (R05233, EC 1.1.1.1). Catalysed by alcohol dehydrogenase, propanol-preferring: FRP1_04575.
trans-3-Chloroallyl aldehyde <=> trans-3-Chloroacrylic acid. trans-3-Chloroallyl aldehyde + H2O <=> trans-3-Chloroacrylic acid + 2 H+ (R05237, EC 1.2.1.3). Catalysed by aldehyde dehydrogenase (NAD+): FRP1_04425, FRP1_04875, FRP1_11310, FRP1_11940, FRP1_16635, FRP1_16680, FRP1_21045, FRP1_24970.
cis-3-Chloro-2-propene-1-ol <=> cis-3-Chloroallyl aldehyde. cis-3-Chloro-2-propene-1-ol + NAD+ <=> cis-3-Chloroallyl aldehyde + NADH + H+ (R05234, EC 1.1.1.1). Catalysed by alcohol dehydrogenase, propanol-preferring: FRP1_04575.
cis-3-Chloroallyl aldehyde <=> cis-3-Chloroacrylic acid. cis-3-Chloroallyl aldehyde + H2O <=> cis-3-Chloroacrylic acid + 2 H+ (R05238, EC 1.2.1.3). Catalysed by aldehyde dehydrogenase (NAD+): FRP1_04425, FRP1_04875, FRP1_11310, FRP1_11940, FRP1_16635, FRP1_16680, FRP1_21045, FRP1_24970.
2-Hydroxy-6-oxoocta-2,4,7-trienoate <=> 2-Hydroxy-2,4-pentadienoate + Acrylic acid. 2-Hydroxy-6-oxoocta-2,4,7-trienoate + H2O <=> 2-Hydroxy-2,4-pentadienoate + Acrylic acid (R05362, EC 3.7.1.9). Catalysed by 2-hydroxymuconate-semialdehyde hydrolase: FRP1_12950.
Phenylacetaldehyde <=> Phenylacetic acid. Phenylacetaldehyde + NAD+ + H2O <=> Phenylacetic acid + NADH + H+ (R02536, EC 1.2.1.39). Catalysed by phenylacetaldehyde dehydrogenase: FRP1_29390.
Benzoylacetyl-CoA <=> Benzoyl-CoA. Benzoylacetyl-CoA + CoA <=> Benzoyl-CoA + Acetyl-CoA (R05506, EC 2.3.1.16). Catalysed by acetyl-CoA acyltransferase: FRP1_08375, FRP1_19925, FRP1_20740.
3-(3-Hydroxyphenyl)propanoic acid <=> 3-(2,3-Dihydroxyphenyl)propanoate. 3-(3-Hydroxyphenyl)propanoic acid + Oxygen + NADH + H+ <=> 3-(2,3-Dihydroxyphenyl)propanoate + H2O + NAD+ (R06786, EC 1.14.13.127). Catalysed by 3-(3-hydroxy-phenyl)propionate hydroxylase: FRP1_28405.
Phenylpropanoate <=> cis-3-(Carboxy-ethyl)-3,5-cyclo-hexadiene-1,2-diol. Phenylpropanoate + Oxygen + NADH + H+ <=> cis-3-(Carboxy-ethyl)-3,5-cyclo-hexadiene-1,2-diol + NAD+ (R06782, EC 1.14.12.19). Catalysed by 3-phenylpropionate/trans-cinnamate dioxygenase ferredoxin reductase component: FRP1_20320; 3-phenylpropionate/trans-cinnamate dioxygenase ferredoxin component: FRP1_20325.
4-Chlorocatechol <=> 3-Chloro-cis,cis-muconate. 4-Chlorocatechol + Oxygen <=> 3-Chloro-cis,cis-muconate (R04258, EC 1.13.11.1). Catalysed by catechol 1,2-dioxygenase: FRP1_13060.
cis-2-Chloro-4-carboxymethylenebut-2-en-1,4-olide <=> 2-Chloromaleylacetate. cis-2-Chloro-4-carboxymethylenebut-2-en-1,4-olide + H2O <=> 2-Chloromaleylacetate (R05511, EC 3.1.1.45). Catalysed by carboxymethylenebutenolidase: FRP1_00175, FRP1_01215, FRP1_14875, FRP1_15235, FRP1_22245, FRP1_25410.
trans-4-Carboxymethylenebut-2-en-4-olide <=> 2-Maleylacetate. trans-4-Carboxymethylenebut-2-en-4-olide + H2O <=> 2-Maleylacetate (R06838, EC 3.1.1.45). Catalysed by carboxymethylenebutenolidase: FRP1_00175, FRP1_01215, FRP1_14875, FRP1_15235, FRP1_22245, FRP1_25410.
1-Carboxybiuret <=> Urea-1,3-dicarboxylate. 1-Carboxybiuret + H2O <=> Urea-1,3-dicarboxylate + Ammonia (R12333, EC 3.5.1.131). Catalysed by 1-carboxybiuret hydrolase: FRP1_24810.
D-Mannonate <=> 2-Dehydro-3-deoxy-D-gluconate. D-Mannonate <=> 2-Dehydro-3-deoxy-D-gluconate + H2O (R05606, EC 4.2.1.8). Catalysed by mannonate dehydratase: FRP1_05240, FRP1_07925.
(4S,7R)-4-Isopropenyl-7-methyl-2-oxo-oxepanone <=> (3S)-6-Hydroxy-3-isopropenyl-heptanoate. (4S,7R)-4-Isopropenyl-7-methyl-2-oxo-oxepanone + H2O <=> (3S)-6-Hydroxy-3-isopropenyl-heptanoate (R06392, EC 3.1.1.83). Catalysed by epsilon-lactone hydrolase: FRP1_01730.
(R)-Limonene <=> Limonene-1,2-epoxide. (R)-Limonene + NADH + Oxygen + H+ <=> Limonene-1,2-epoxide + NAD+ + H2O (R06398, EC 1.14.13.107). Catalysed by limonene 1,2-monooxygenase: FRP1_17430, FRP1_24600.
2,5-Dichloro-carboxymethylenebut-2-en-4-olide <=> 2,5-Dichloro-4-oxohex-2-enedioate. 2,5-Dichloro-carboxymethylenebut-2-en-4-olide + H2O <=> 2,5-Dichloro-4-oxohex-2-enedioate (R06835, EC 3.1.1.45). Catalysed by carboxymethylenebutenolidase: FRP1_00175, FRP1_01215, FRP1_14875, FRP1_15235, FRP1_22245, FRP1_25410.
2,5-Dichloro-4-oxohex-2-enedioate <=> 2-Chloro-3-oxoadipate. 2,5-Dichloro-4-oxohex-2-enedioate + 2 NADH + 2 H+ <=> 2-Chloro-3-oxoadipate + Hydrochloric acid + 2 NAD+ (R06848, EC 1.3.1.32). Catalysed by maleylacetate reductase: FRP1_17125.
4-Hydroxyphenacyl alcohol <=> 4-Hydroxybenzoate. 4-Hydroxyphenacyl alcohol + Oxygen <=> 4-Hydroxybenzoate + Formate (R01305, EC 1.13.11.41). Catalysed by 2,4'-dihydroxyacetophenone dioxygenase: FRP1_25305.
1-Hydroxymethylnaphthalene <=> 1-Naphthaldehyde. 1-Hydroxymethylnaphthalene + NAD+ <=> 1-Naphthaldehyde + NADH + H+ (R06917, EC 1.1.1.1). Catalysed by alcohol dehydrogenase, propanol-preferring: FRP1_04575.
(2-Naphthyl)methanol <=> 2-Naphthaldehyde. (2-Naphthyl)methanol + NAD+ <=> 2-Naphthaldehyde + NADH + H+ (R06927, EC 1.1.1.1). Catalysed by alcohol dehydrogenase, propanol-preferring: FRP1_04575.
Phenylacetonitrile <=> 2-Phenylacetamide. Phenylacetonitrile + H2O <=> 2-Phenylacetamide (R07854, EC 4.2.1.84). Catalysed by nitrile hydratase subunit alpha: FRP1_06445, FRP1_11845, FRP1_22640; nitrile hydratase subunit beta: FRP1_06440, FRP1_11850, FRP1_22645.
2-Phenylacetamide <=> Phenylacetic acid. 2-Phenylacetamide + H2O <=> Phenylacetic acid + Ammonia (R02540, EC 3.5.1.4). Catalysed by amidase: FRP1_01380, FRP1_11865, FRP1_20085, FRP1_25120, FRP1_28425, FRP1_28905, FRP1_29385.
alpha-Oxo-benzeneacetic acid <=> Benzaldehyde. alpha-Oxo-benzeneacetic acid <=> Benzaldehyde + CO2 (R01764, EC 4.1.1.7). Catalysed by benzoylformate decarboxylase: FRP1_13080.
Bromoxynil <=> 3,5-Dibromo-4-hydroxybenzamide. Bromoxynil + H2O <=> 3,5-Dibromo-4-hydroxybenzamide (R07780, EC 4.2.1.84). Catalysed by nitrile hydratase subunit alpha: FRP1_06445, FRP1_11845, FRP1_22640; nitrile hydratase subunit beta: FRP1_06440, FRP1_11850, FRP1_22645.
Benzonitrile <=> Benzamide. Benzonitrile + H2O <=> Benzamide (R05596, EC 4.2.1.84). Catalysed by nitrile hydratase subunit alpha: FRP1_06445, FRP1_11845, FRP1_22640; nitrile hydratase subunit beta: FRP1_06440, FRP1_11850, FRP1_22645.
Benzamide <=> Benzoate. Benzamide + H2O <=> Benzoate + Ammonia (R05590, EC 3.5.1.4). Catalysed by amidase: FRP1_01380, FRP1_11865, FRP1_20085, FRP1_25120, FRP1_28425, FRP1_28905, FRP1_29385.
Links (R)-(+)-Citronellal and Citronellate. (R)-(+)-Citronellal + NAD+ + H2O <=> Citronellate + NADH + H+ (R08087, EC 1.2.1.-). Catalysed by citronellol/citronellal dehydrogenase: FRP1_11040.
Links (S)-(-)-Citronellal and Citronellate. (S)-(-)-Citronellal + NAD+ + H2O <=> Citronellate + NADH + H+ (R08096, EC 1.2.1.-). Catalysed by citronellol/citronellal dehydrogenase: FRP1_11040.
2-Fluorobenzoate <=> 2-Fluorocyclohexadiene-cis,cis-1,2-diol-1-carboxylate. 2-Fluorobenzoate + NADH + H+ + Oxygen <=> 2-Fluorocyclohexadiene-cis,cis-1,2-diol-1-carboxylate + NAD+ (R08100, EC 1.14.12.10). Catalysed by benzoate/toluate 1,2-dioxygenase subunit alpha: FRP1_13045; benzoate/toluate 1,2-dioxygenase subunit beta: FRP1_13040; benzoate/toluate 1,2-dioxygenase reductase component: FRP1_13035.
2-Fluorobenzoate <=> 6-Fluorocyclohexadiene-cis,cis-1,2-diol-1-carboxylate. 2-Fluorobenzoate + NADH + H+ + Oxygen <=> 6-Fluorocyclohexadiene-cis,cis-1,2-diol-1-carboxylate + NAD+ (R08101, EC 1.14.12.10). Catalysed by benzoate/toluate 1,2-dioxygenase subunit alpha: FRP1_13045; benzoate/toluate 1,2-dioxygenase subunit beta: FRP1_13040; benzoate/toluate 1,2-dioxygenase reductase component: FRP1_13035.
3-Fluorocatechol <=> 2-Fluoro-cis,cis-muconate. 3-Fluorocatechol + Oxygen <=> 2-Fluoro-cis,cis-muconate (R08114, EC 1.13.11.1). Catalysed by catechol 1,2-dioxygenase: FRP1_13060.
5-Fluoromuconolactone <=> 2-Maleylacetate. 5-Fluoromuconolactone + H2O <=> 2-Maleylacetate + Hydrofluoric acid (R08120, EC 3.1.1.45). Catalysed by carboxymethylenebutenolidase: FRP1_00175, FRP1_01215, FRP1_14875, FRP1_15235, FRP1_22245, FRP1_25410.
4-Fluorocatechol <=> 3-Fluoro-cis,cis-muconate. 4-Fluorocatechol + Oxygen <=> 3-Fluoro-cis,cis-muconate (R08115, EC 1.13.11.1). Catalysed by catechol 1,2-dioxygenase: FRP1_13060.
4-Fluoromuconolactone <=> 2-Maleylacetate. 4-Fluoromuconolactone + H2O <=> 2-Maleylacetate + Hydrofluoric acid (R08121, EC 3.1.1.45). Catalysed by carboxymethylenebutenolidase: FRP1_00175, FRP1_01215, FRP1_14875, FRP1_15235, FRP1_22245, FRP1_25410.
3-Fluorobenzoate <=> 3-Fluorocyclohexadiene-cis,cis-1,2-diol-1-carboxylate. 3-Fluorobenzoate + NADH + Oxygen + H+ <=> 3-Fluorocyclohexadiene-cis,cis-1,2-diol-1-carboxylate + NAD+ (R08108, EC 1.14.12.10). Catalysed by benzoate/toluate 1,2-dioxygenase subunit alpha: FRP1_13045; benzoate/toluate 1,2-dioxygenase subunit beta: FRP1_13040; benzoate/toluate 1,2-dioxygenase reductase component: FRP1_13035.
3-Fluorobenzoate <=> 5-Fluorocyclohexadiene-cis,cis-1,2-diol-1-carboxylate. 3-Fluorobenzoate + NADH + H+ + Oxygen <=> 5-Fluorocyclohexadiene-cis,cis-1,2-diol-1-carboxylate + NAD+ (R08109, EC 1.14.12.10). Catalysed by benzoate/toluate 1,2-dioxygenase subunit alpha: FRP1_13045; benzoate/toluate 1,2-dioxygenase subunit beta: FRP1_13040; benzoate/toluate 1,2-dioxygenase reductase component: FRP1_13035.
4-Fluorobenzoate <=> 4-Fluorocyclohexadiene-cis,cis-1,2-diol-1-carboxylate. 4-Fluorobenzoate + NADH + H+ + Oxygen <=> 4-Fluorocyclohexadiene-cis,cis-1,2-diol-1-carboxylate + NAD+ (R08110, EC 1.14.12.10). Catalysed by benzoate/toluate 1,2-dioxygenase subunit alpha: FRP1_13045; benzoate/toluate 1,2-dioxygenase subunit beta: FRP1_13040; benzoate/toluate 1,2-dioxygenase reductase component: FRP1_13035.
Tetrachlorocatechol <=> Tetrachloro-cis,cis-muconate. Tetrachlorocatechol + Oxygen <=> Tetrachloro-cis,cis-muconate (R09134, EC 1.13.11.1). Catalysed by catechol 1,2-dioxygenase: FRP1_13060.
2,3,5-Trichlorodienelactone <=> 2,3,5-Trichloromaleylacetate. 2,3,5-Trichlorodienelactone + H2O <=> 2,3,5-Trichloromaleylacetate (R09136, EC 3.1.1.45). Catalysed by carboxymethylenebutenolidase: FRP1_00175, FRP1_01215, FRP1_14875, FRP1_15235, FRP1_22245, FRP1_25410.
2,3,5-Trichloromaleylacetate <=> 2,4-Dichloro-3-oxoadipate. 2,3,5-Trichloromaleylacetate + 2 NADH + 2 H+ <=> 2,4-Dichloro-3-oxoadipate + 2 NAD+ + Hydrochloric acid (R09137, EC 1.3.1.32). Catalysed by maleylacetate reductase: FRP1_17125.
2,3,5-Trichloromaleylacetate <=> 2,4-Dichloro-3-oxoadipate. 2,3,5-Trichloromaleylacetate + 2 NADPH + 2 H+ <=> 2,4-Dichloro-3-oxoadipate + 2 NADP+ + Hydrochloric acid (R09138, EC 1.3.1.32). Catalysed by maleylacetate reductase: FRP1_17125.
3-Chloro-2-methyldienelactone <=> 3-Chloro-2-methylmaleylacetate. 3-Chloro-2-methyldienelactone + H2O <=> 3-Chloro-2-methylmaleylacetate (R09220, EC 3.1.1.45). Catalysed by carboxymethylenebutenolidase: FRP1_00175, FRP1_01215, FRP1_14875, FRP1_15235, FRP1_22245, FRP1_25410.
2-Chloro-5-methyl-cis-dienelactone <=> 2-Chloro-5-methylmaleylacetate. 2-Chloro-5-methyl-cis-dienelactone + H2O <=> 2-Chloro-5-methylmaleylacetate (R09222, EC 3.1.1.45). Catalysed by carboxymethylenebutenolidase: FRP1_00175, FRP1_01215, FRP1_14875, FRP1_15235, FRP1_22245, FRP1_25410.
2-Chloro-5-methylmaleylacetate <=> 5-Methylmaleylacetate. 2-Chloro-5-methylmaleylacetate + NADH + H+ <=> 5-Methylmaleylacetate + NAD+ + Hydrochloric acid (R09223, EC 1.3.1.32). Catalysed by maleylacetate reductase: FRP1_17125.
5-Methylmaleylacetate <=> 2-Methyl-3-oxoadipate. 5-Methylmaleylacetate + NADH + H+ <=> 2-Methyl-3-oxoadipate + NAD+ (R09224, EC 1.3.1.32). Catalysed by maleylacetate reductase: FRP1_17125.
(S)-Limonene <=> (4S)-Limonene-1,2-epoxide. (S)-Limonene + NADH + H+ + Oxygen <=> (4S)-Limonene-1,2-epoxide + NAD+ + H2O (R09385, EC 1.14.13.107). Catalysed by limonene 1,2-monooxygenase: FRP1_17430, FRP1_24600.
(S)-Limonene <=> (4S)-Limonene-1,2-epoxide. (S)-Limonene + NADPH + Oxygen + H+ <=> (4S)-Limonene-1,2-epoxide + NADP+ + H2O (R09389, EC 1.14.13.107). Catalysed by limonene 1,2-monooxygenase: FRP1_17430, FRP1_24600.
(R)-Limonene <=> Limonene-1,2-epoxide. (R)-Limonene + NADPH + Oxygen + H+ <=> Limonene-1,2-epoxide + NADP+ + H2O (R09393, EC 1.14.13.107). Catalysed by limonene 1,2-monooxygenase: FRP1_17430, FRP1_24600.
(R)-Lactate <=> Methylglyoxal. (R)-Lactate <=> Methylglyoxal + H2O (R09796, EC 4.2.1.130). Catalysed by D-lactate dehydratase / protein deglycase: FRP1_13125.
1D-chiro-Inositol <=> 1-Keto-D-chiro-inositol. 1D-chiro-Inositol + NAD+ <=> 1-Keto-D-chiro-inositol + NADH + H+ (R09951, EC 1.1.1.369). Catalysed by myo-inositol 2-dehydrogenase / D-chiro-inositol 1-dehydrogenase: FRP1_12730, FRP1_12795.
Links beta-Citronellol and (R)-(+)-Citronellal. beta-Citronellol + NAD+ <=> (R)-(+)-Citronellal + NADH + H+ (R10125, EC 1.1.1.-). Catalysed by citronellol/citronellal dehydrogenase: FRP1_11040.
Links (-)-Citronellol and (S)-(-)-Citronellal. (-)-Citronellol + NAD+ <=> (S)-(-)-Citronellal + NADH + H+ (R10126, EC 1.1.1.-). Catalysed by citronellol/citronellal dehydrogenase: FRP1_11040.
Methanesulfonic acid <=> Sulfite. Methanesulfonic acid + Reduced FMN + Oxygen <=> FMN + Sulfite + H2O + Formaldehyde (R10206, EC 1.14.14.34, 1.14.14.5). Catalysed by FMN reductase: FRP1_00615, FRP1_07480, FRP1_14685; alkanesulfonate monooxygenase: FRP1_06525, FRP1_06670, FRP1_06695.
2-Furoate <=> 2-Furoyl-CoA. ATP + 2-Furoate + CoA <=> AMP + Diphosphate + 2-Furoyl-CoA (R02986, EC 6.2.1.31). Catalysed by 2-furoate---CoA ligase: FRP1_29380.
2-Furoyl-CoA <=> S-(5-Hydroxy-2-furoyl)-CoA. 2-Furoyl-CoA + Acceptor + H2O <=> S-(5-Hydroxy-2-furoyl)-CoA + Reduced acceptor (R02987, EC 1.3.99.8). Catalysed by 2-furoyl-CoA dehydrogenase FAD binding subunit: FRP1_20535.
2-Aminoethylphosphonate <=> Phosphonoacetaldehyde. 2-Aminoethylphosphonate + Oxygen + H2O <=> Phosphonoacetaldehyde + Ammonia + Hydrogen peroxide (R13389, EC 1.5.3.27). Catalysed by 2-(methylaminoethyl)phosphonate oxidase: FRP1_13110.
3,24-Dioxocholest-4-en-26-oyl-CoA <=> 3-Oxochol-4-en-24-oyl-CoA. 3,24-Dioxocholest-4-en-26-oyl-CoA + CoA <=> 3-Oxochol-4-en-24-oyl-CoA + Propanoyl-CoA (R13467, EC 2.3.1.16). Catalysed by acetyl-CoA acyltransferase: FRP1_08375, FRP1_19925, FRP1_20740.
3,22-Dioxochol-4-en-24-oyl-CoA <=> 3-Oxopregnene-20-carboxyl-CoA. 3,22-Dioxochol-4-en-24-oyl-CoA + CoA <=> 3-Oxopregnene-20-carboxyl-CoA + Acetyl-CoA (R13471, EC 2.3.1.16). Catalysed by acetyl-CoA acyltransferase: FRP1_08375, FRP1_19925, FRP1_20740.
(2E)-3-[(3aS,4S,5R,7aS)-5-Hydroxy-7a-methyl-1-oxooctahydro-1H-inden-4-yl]prop-2-enoyl-CoA <=> 3-[(3aS,4S,5R,7aS)-5-Hydroxy-7a-methyl-1-oxooctahydro-1H-inden-4-yl]-3-hydroxypropanoyl-CoA. (2E)-3-[(3aS,4S,5R,7aS)-5-Hydroxy-7a-methyl-1-oxooctahydro-1H-inden-4-yl]prop-2-enoyl-CoA + H2O <=> 3-[(3aS,4S,5R,7aS)-5-Hydroxy-7a-methyl-1-oxooctahydro-1H-inden-4-yl]-3-hydroxypropanoyl-CoA (R13477, EC 4.2.1.-). Catalysed by enoyl-CoA hydratase: FRP1_27885.
3-[(3aS,4S,5R,7aS)-5-Hydroxy-7a-methyl-1-oxooctahydro-1H-inden-4-yl]-3-oxopropanoyl-CoA <=> (3aS,4S,5R,7aS)-5-Hydroxy-7a-methyl-1-oxooctahydro-1H-indene-4-carboxyl-CoA + Acetyl-CoA. 3-[(3aS,4S,5R,7aS)-5-Hydroxy-7a-methyl-1-oxooctahydro-1H-inden-4-yl]-3-oxopropanoyl-CoA + CoA <=> (3aS,4S,5R,7aS)-5-Hydroxy-7a-methyl-1-oxooctahydro-1H-indene-4-carboxyl-CoA + Acetyl-CoA (R13479, EC 2.3.1.16). Catalysed by acetyl-CoA acyltransferase: FRP1_08375, FRP1_19925, FRP1_20740.
9-Carboxy-6-methyl-3,7-dioxononanoyl-CoA <=> 7-Carboxy-4-methyl-5-oxoheptanoyl-CoA. 9-Carboxy-6-methyl-3,7-dioxononanoyl-CoA + CoA <=> 7-Carboxy-4-methyl-5-oxoheptanoyl-CoA + Acetyl-CoA (R13483, EC 2.3.1.16). Catalysed by acetyl-CoA acyltransferase: FRP1_08375, FRP1_19925, FRP1_20740.
4-Nitrobenzoate <=> 4-Hydroxylaminobenzoate. 4-Nitrobenzoate + 2 NADPH + 2 H+ <=> 4-Hydroxylaminobenzoate + 2 NADP+ + H2O (R13557, EC 1.7.1.-). Catalysed by 4-nitrobenzoate reductase: FRP1_04900.
Guanidine <=> Carboxyguanidine. ATP + Guanidine + HCO3- <=> ADP + Orthophosphate + Carboxyguanidine (R13626, EC 6.3.4.26). Catalysed by urea/guanidine carboxylase: FRP1_11155.

Other genes on the map
FRP1_19905: alkanesulfonate monooxygenase [K17228; EC 1.14.14.35]
FRP1_10310: p-hydroxycinnamoyl CoA hydratase/lyase [K18383; EC 4.1.2.61]

Modules complete in this genome
Ectoine biosynthesis, aspartate => ectoine (M00033)
Formaldehyde assimilation, ribulose monophosphate pathway (M00345)
Pentose phosphate pathway (Pentose phosphate cycle) (M00004)
Pentose phosphate pathway, oxidative phase, glucose-6P => ribulose-5P (M00006)
Pentose phosphate pathway, non-oxidative phase, fructose-6P => ribose-5P (M00007)
Entner-Doudoroff pathway, glucose-6P => glyceraldehyde-3P + pyruvate (M00008)
CAM (Crassulacean acid metabolism), dark (M00168)
Reductive pentose phosphate cycle (Calvin cycle) (M00165)
Methylcitrate cycle (M00982)

Related pathways
Glycolysis / Gluconeogenesis; Citrate cycle (TCA cycle); Pentose phosphate pathway; Fructose and mannose metabolism; Ascorbate and aldarate metabolism; Purine metabolism; Glycine, serine and threonine metabolism; Lysine biosynthesis; Lysine degradation; Tyrosine metabolism; Phenylalanine metabolism; Chlorocyclohexane and chlorobenzene degradation; Benzoate degradation; Fluorobenzoate degradation; Furfural degradation; Inositol phosphate metabolism; Pyruvate metabolism; Xylene degradation; Toluene degradation; Chloroalkane and chloroalkene degradation; Naphthalene degradation; Aminobenzoate degradation; Glyoxylate and dicarboxylate metabolism; Styrene degradation; Methane metabolism; Carbon fixation by Calvin cycle; Other carbon fixation pathways; Vitamin B6 metabolism; Nicotinate and nicotinamide metabolism; Atrazine degradation; Limonene degradation; Pinene, camphor and geraniol degradation; Nitrogen metabolism; Sulfur metabolism; Caprolactam degradation; Steroid degradation
